One subsystem of 459 (emmaatlls/git_repository_emma), a genome-scale metabolic model of an organism or community that the file does not name: 3 reactions and 2 genes.
The model file names no subsystems; reactions are grouped by the subsystem or pathway that their identifiers have in BiGG, VMH, KEGG or MetaCyc, so a group may be only a fragment of its pathway.

1. Myo Inositol 1 phosphate synthase, EC 5.5.1.4
   D-Glucose 6-phosphate => 1D-myo-Inositol 1-phosphate  (cytosol)
   Genes: FOINLA_06335
   MetaNetX MNXR101571

2. 1D-myo-inositol-3-phosphate lyase (isomerizing), EC 5.5.1.4
   D-Glucose 6-phosphate <=> 1D-myo-Inositol 3-phosphate  (cytosol)
   Rhea 10716, 10717; KEGG R07324; MetaNetX MNXR101575

3. 1D-myo-Inositol 3-phosphate phosphohydrolase, EC 3.1.3.25
   H2O + 1D-myo-Inositol 3-phosphate => Myo-Inositol + Phosphate  (cytosol)
   Genes: FOINLA_06226
   Rhea 30739, 30740; KEGG R01187; MetaNetX MNXR101574

Subsystem: Inositol phosphate metabolism